A KEGG organism pathway
Organism: Listeria ivanovii subsp. londoniensis WSLC 30151 (Prokaryotes > Bacteria > Bacilli > Listeria)
Derived from the reference map by orthology, which does not show that the pathway is active here.

## Reaction sequence 1
Step 1: L-Aspartate => 4-Phospho-L-aspartate. ATP + L-Aspartate <=> ADP + 4-Phospho-L-aspartate (R00480, EC 2.7.2.4). Catalysed by aspartate kinase: JL53_12750, JL53_06855, JL53_08015.
Step 2: 4-Phospho-L-aspartate => L-Aspartate 4-semialdehyde. L-Aspartate 4-semialdehyde + Orthophosphate + NADP+ <=> 4-Phospho-L-aspartate + NADPH + H+ (R02291, EC 1.2.1.11). Catalysed by aspartate-semialdehyde dehydrogenase: JL53_08020.
Step 3: L-Aspartate 4-semialdehyde => (2S,4S)-4-Hydroxy-2,3,4,5-tetrahydrodipicolinate. L-Aspartate 4-semialdehyde + Pyruvate <=> (2S,4S)-4-Hydroxy-2,3,4,5-tetrahydrodipicolinate + H2O (R10147, EC 4.3.3.7). Catalysed by 4-hydroxy-tetrahydrodipicolinate synthase: JL53_08010.
Step 4: (2S,4S)-4-Hydroxy-2,3,4,5-tetrahydrodipicolinate => 2,3,4,5-Tetrahydrodipicolinate. 2,3,4,5-Tetrahydrodipicolinate + NAD+ + H2O <=> (2S,4S)-4-Hydroxy-2,3,4,5-tetrahydrodipicolinate + NADH + H+ (R04198, EC 1.17.1.8). Catalysed by 4-hydroxy-tetrahydrodipicolinate reductase: JL53_10625. Alternatively: 2,3,4,5-Tetrahydrodipicolinate + NADP+ + H2O <=> (2S,4S)-4-Hydroxy-2,3,4,5-tetrahydrodipicolinate + NADPH + H+ (R04199, EC 1.17.1.8). Catalysed by 4-hydroxy-tetrahydrodipicolinate reductase: JL53_10625.
Step 5: 2,3,4,5-Tetrahydrodipicolinate => N-Acetyl-L-2-amino-6-oxopimelate. 2,3,4,5-Tetrahydrodipicolinate + Acetyl-CoA + H2O <=> N-Acetyl-L-2-amino-6-oxopimelate + CoA (R04364, EC 2.3.1.89). Catalysed by tetrahydrodipicolinate N-acetyltransferase: JL53_05800.
Step 6: N-Acetyl-L-2-amino-6-oxopimelate => N6-Acetyl-LL-2,6-diaminoheptanedioate. N6-Acetyl-LL-2,6-diaminoheptanedioate + 2-Oxoglutarate <=> N-Acetyl-L-2-amino-6-oxopimelate + L-Glutamate (R04467, EC 2.6.1.-). Catalysed by aminotransferase: JL53_05775.
Step 7: N6-Acetyl-LL-2,6-diaminoheptanedioate <=> LL-2,6-Diaminoheptanedioate. N6-Acetyl-LL-2,6-diaminoheptanedioate + H2O <=> Acetate + LL-2,6-Diaminoheptanedioate (R02733, EC 3.5.1.47). Catalysed by N-acetyldiaminopimelate deacetylase: JL53_05805.
Step 8: LL-2,6-Diaminoheptanedioate <=> meso-2,6-Diaminoheptanedioate (R02735, EC 5.1.1.7). Catalysed by diaminopimelate epimerase: JL53_11180.
Step 9: meso-2,6-Diaminoheptanedioate => L-Lysine. meso-2,6-Diaminoheptanedioate <=> L-Lysine + CO2 (R00451, EC 4.1.1.20). Catalysed by diaminopimelate decarboxylase: JL53_10850.

## Reaction sequence 2 (genes listed for only part of it)
Step 1: L-Aspartate => 4-Phospho-L-aspartate. Reaction R00480 (JL53_12750, JL53_06855, JL53_08015), as in step 1 of reaction sequence 1.
Step 2: 4-Phospho-L-aspartate => L-Aspartate 4-semialdehyde. Reaction R02291 (JL53_08020), as in step 2 of reaction sequence 1.
Step 3: L-Aspartate 4-semialdehyde => (2S,4S)-4-Hydroxy-2,3,4,5-tetrahydrodipicolinate. Reaction R10147 (JL53_08010), as in step 3 of reaction sequence 1.
Step 4: (2S,4S)-4-Hydroxy-2,3,4,5-tetrahydrodipicolinate => 2,3,4,5-Tetrahydrodipicolinate. Reaction R04198 (JL53_10625), as in step 4 of reaction sequence 1. Alternatively: Reaction R04199 (JL53_10625), as in step 4 of reaction sequence 1.
Step 5: 2,3,4,5-Tetrahydrodipicolinate => N-Succinyl-2-L-amino-6-oxoheptanedioate. Reaction R04365. No gene is listed for this step.
Step 6: N-Succinyl-2-L-amino-6-oxoheptanedioate <=> N-Succinyl-LL-2,6-diaminoheptanedioate. N-Succinyl-LL-2,6-diaminoheptanedioate + 2-Oxoglutarate <=> N-Succinyl-2-L-amino-6-oxoheptanedioate + L-Glutamate (R04475, EC 2.6.1.17). Catalysed by acetylornithine/N-succinyldiaminopimelate aminotransferase: argD (JL53_08785).
Step 7: N-Succinyl-LL-2,6-diaminoheptanedioate => LL-2,6-Diaminoheptanedioate. N-Succinyl-LL-2,6-diaminoheptanedioate + H2O <=> Succinate + LL-2,6-Diaminoheptanedioate (R02734, EC 3.5.1.18). Catalysed by succinyl-diaminopimelate desuccinylase: JL53_01800, JL53_08965.
Step 8: LL-2,6-Diaminoheptanedioate <=> meso-2,6-Diaminoheptanedioate. Reaction R02735 (JL53_11180), as in step 8 of reaction sequence 1.
Step 9: meso-2,6-Diaminoheptanedioate => L-Lysine. Reaction R00451 (JL53_10850), as in step 9 of reaction sequence 1.

## Further reactions
  meso-2,6-Diaminoheptanedioate => UDP-N-acetylmuramoyl-L-alanyl-gamma-D-glutamyl-meso-2,6-diaminopimelate. ATP + UDP-N-acetylmuramoyl-L-alanyl-D-glutamate + meso-2,6-Diaminoheptanedioate <=> ADP + Orthophosphate + UDP-N-acetylmuramoyl-L-alanyl-gamma-D-glutamyl-meso-2,6-diaminopimelate (R02788, EC 6.3.2.13). Catalysed by UDP-N-acetylmuramoyl-L-alanyl-D-glutamate--2,6-diaminopimelate ligase: JL53_11275.
  UDP-N-acetylmuramoyl-L-alanyl-gamma-D-glutamyl-meso-2,6-diaminopimelate => UDP-N-acetylmuramoyl-L-alanyl-D-glutamyl-6-carboxy-L-lysyl-D-alanyl-D-alanine. ATP + UDP-N-acetylmuramoyl-L-alanyl-gamma-D-glutamyl-meso-2,6-diaminopimelate + D-Alanyl-D-alanine <=> ADP + Orthophosphate + UDP-N-acetylmuramoyl-L-alanyl-D-glutamyl-6-carboxy-L-lysyl-D-alanyl-D-alanine (R04617, EC 6.3.2.10). Catalysed by UDP-N-acetylmuramoyl-tripeptide--D-alanyl-D-alanine ligase: JL53_04940.
  L-Homoserine <=> L-Aspartate 4-semialdehyde. L-Homoserine + NAD+ <=> L-Aspartate 4-semialdehyde + NADH + H+ (R01773, EC 1.1.1.3). Catalysed by homoserine dehydrogenase: JL53_13635.
  L-Homoserine <=> L-Aspartate 4-semialdehyde. L-Homoserine + NADP+ <=> L-Aspartate 4-semialdehyde + NADPH + H+ (R01775, EC 1.1.1.3). Catalysed by homoserine dehydrogenase: JL53_13635.

This pathway is Lysine biosynthesis - Listeria ivanovii subsp. londoniensis WSLC 30151.
KEGG pathway lio00300
Class: Metabolism > Amino acid metabolism

## Modules complete in this genome
  Lysine biosynthesis, acetyl-DAP pathway, aspartate => lysine (M00525)
